Cardiolipin Biosynthesis CL(i-12:0/i-12:0/17:0/18:0) (SMP0553912)

Organism: Bos taurus
Category: Metabolite Pathway / Metabolic
Propagated by homology from SMP0375910

Description
Cardiolipin (CL) is an important component of the inner mitochondrial membrane where it constitutes about 20% of the total lipid composition. It is essential for the optimal function of numerous enzymes that are involved in mitochondrial energy metabolism (Wikipedia). Cardiolipin biosynthesis occurs mainly in the mitochondria, but there also exists an alternative synthesis route for CDP-diacylglycerol that takes place in the endoplasmic reticulum. This second route may supplement this pathway. All membrane-localized enzymes are coloured dark green in the image. First, dihydroxyacetone phosphate (or glycerone phosphate) from glycolysis is used by the cytosolic enzyme glycerol-3-phosphate dehydrogenase [NAD(+)] to synthesize sn-glycerol 3-phosphate. Second, the mitochondrial outer membrane enzyme glycerol-3-phosphate acyltransferase esterifies an acyl-group to the sn-1 position of sn-glycerol 3-phosphate to form 1-acyl-sn-glycerol 3-phosphate (lysophosphatidic acid or LPA). Third, the enzyme 1-acyl-sn-glycerol-3-phosphate acyltransferase converts LPA into phosphatidic acid (PA or 1,2-diacyl-sn-glycerol 3-phosphate) by esterifying an acyl-group to the sn-2 position of the glycerol backbone. PA is then transferred to the inner mitochondrial membrane to continue cardiolipin synthesis. Fourth, magnesium-dependent phosphatidate cytidylyltransferase catalyzes the conversion of PA into CDP-diacylglycerol. Fifth, CDP-diacylglycerol--glycerol-3-phosphate 3-phosphatidyltransferase synthesizes phosphatidylglycerophosphate (PGP). Sixth, phosphatidylglycerophosphatase and protein-tyrosine phosphatase dephosphorylates PGP to form phosphatidylglycerol (PG). Last, cardiolipin synthase catalyzes the synthesis of cardiolipin by transferring a phosphatidyl group from a second CDP-diacylglycerol to PG. It requires a divalent metal cation cofactor.

Proteins
Glycerol-3-phosphate dehydrogenase [NAD(+)], cytoplasmic (GPD1, Q5EA88); Glycerol-3-phosphate dehydrogenase [NAD(+)], cytoplasmic (GPD1, Q2HJE6); Phosphatidate cytidylyltransferase 2 (CDS2, A0JNC1); CDP-diacylglycerol--glycerol-3-phosphate 3-phosphatidyltransferase, mitochondrial (PGS1, Q2KJ28); Glycerol-3-phosphate acyltransferase; 1-Acyl-sn-glycerol-3-phosphate acyltransferase epsilon; Phosphatidylglycerophosphatase and protein-tyrosine phosphatase 1; Cardiolipin synthase

Genes in the diagram
GPAM, AGPAT4, PTPMT1, CRLS1

Metabolites
CDP-DG(i-12:0/i-12:0); Coenzyme A; Cytidine monophosphate; Cytidine triphosphate; Dihydroxyacetone phosphate; Glycerol 3-phosphate; Hydrogen Ion; Isododecanoyl-CoA; LysoPA(i-12:0/0:0); NAD; NADH; PA(i-12:0/i-12:0); PG(16:0/16:0); PGP(i-12:0/i-12:0); Phosphate; Pyrophosphate; Water

Reactions among these elements
1. Dihydroxyacetone phosphate + NADH => Glycerol 3-phosphate + NAD; catalyst: Glycerol-3-phosphate dehydrogenase [NAD(+)], cytoplasmic (GPD1)
2. Isododecanoyl-CoA + Glycerol 3-phosphate => Coenzyme A + LysoPA(i-12:0/0:0); catalyst: Glycerol-3-phosphate acyltransferase
3. LysoPA(i-12:0/0:0) + Isododecanoyl-CoA => PA(i-12:0/i-12:0) + Coenzyme A; catalyst: 1-Acyl-sn-glycerol-3-phosphate acyltransferase epsilon
4. Cytidine triphosphate + PA(i-12:0/i-12:0) => Pyrophosphate + CDP-DG(i-12:0/i-12:0); catalyst: Phosphatidate cytidylyltransferase 2
5. CDP-DG(i-12:0/i-12:0) + Glycerol 3-phosphate => PGP(i-12:0/i-12:0) + Cytidine monophosphate; catalyst: CDP-diacylglycerol--glycerol-3-phosphate 3-phosphatidyltransferase, mitochondrial

References
PMID 16305752, PMID 16276094, PMID 19393038